Glutathione metabolism in Campylobacter jejuni subsp jejuni 1336
Subsystem of AGORA2 Campylobacter jejuni subsp jejuni 1336, a genome-scale metabolic model of Campylobacter jejuni subsp jejuni 1336, version 2.01. It holds 5 reactions and 4 genes.

1. Alanyl Aminopeptidase (Cys-Gly), EC 3.4.11.1, 3.4.11.2, 3.4.11.23, 3.4.13.-, 3.4.13.18
   L-cysteinylglycine + H2O => L-cysteine + Glycine  (cytosol)
   Genes: C1336_RS00145 or C1336_RS03695 or C1336_RS03170

2. Gamma-Glutamylcysteine Synthetase, EC 6.3.2.2
   ATP + L-cysteine + L-glutamate => ADP + gamma-L-Glutamyl-L-cysteine + H+ + phosphate  (cytosol)

3. Glutathione Synthetase, EC 6.3.2.3
   ATP + gamma-L-Glutamyl-L-cysteine + Glycine => ADP + Reduced glutathione + H+ + phosphate  (cytosol)

4. Gamma-glutamyltransferase, EC 2.3.2.2
   L-cysteinylglycine + L-glutamate => Reduced glutathione + H2O  (cytosol)

5. trypanothione:hydroperoxide oxidoreductase
   N1,N8-Bis(glutathionyl)spermidine + Hydroperoxide <=> H2O + ROH + Trypanothione disulfide  (cytosol)
   Genes: WP_002861055.1

Genes: C1336_RS00145, C1336_RS03695, C1336_RS03170, WP_002861055.1